Pathway: Pathogenic Escherichia coli infection - Klebsiella sp. LTGPAF-6F
KEGG pathway kll05130
Organism: Klebsiella sp. LTGPAF-6F (Prokaryotes > Bacteria > Enterobacteria > Klebsiella)
Genes are placed on KEGG's reference pathway by orthology. The organism may not use every step.
Class: Human Diseases > Infectious disease: bacterial

Enteropathogenic E. coli (EPEC) and enterohemorrhagic E. coli (EHEC) are closely related pathogenic strains of Escherichia coli. The hallmark of EPEC/EHEC infections is induction of attaching and effacing (A/E) lesions that damage intestinal epithelial cells. The capacity to form A/E lesions is encoded mainly by the locus of enterocyte effacement (LEE) pathogenicity island. Tir, Map, EspF, EspG are known LEE-encoded effector proteins secreted via the type III secretion system, which is also LEE-encoded, into the host cell. EPEC and EHEC Tir's link the extracellular bacterium to the cell cytoskeleton. Map and EspF are involved in mitochondrion membrane permeabilization. EspG interacts with tubulins and stimulates microtubule destabilization. LEE-encoded adhesin or intimin (Eae) is exported via the general secretory pathway to the periplasm, where it is inserted into the outer membrane. In addition to Tir, two potential host cell-carried intimin receptors, beta1 integrin (ITGB1) and nucleolin (NCL), have so far been identified. The distinguishing feature of EHEC is the elaboration of Shiga-like toxin (Stx). Stx cleaves ribosomal RNA, thereby disrupting protein synthesis and killing the intoxicated epithelial or endothelial cells.

[Genes]
  BJF97_12370: type I glyceraldehyde-3-phosphate dehydrogenase [K00134; EC 1.2.1.12]
  BJF97_13585: type I glyceraldehyde-3-phosphate dehydrogenase [K00134; EC 1.2.1.12]
  BJF97_13755: type I glyceraldehyde-3-phosphate dehydrogenase [K00134; EC 1.2.1.12]
